Path2Models BMID000000141441: Fructose and mannose metabolism
Organism: Lactobacillus plantarum (strain ST-III)
19 reactions and 29 genes.
The model assigns no subsystems; reactions are grouped by the KEGG pathway of their KEGG reaction, so a group may be only a fragment of its pathway. Arrows are two-way because the pipeline did not curate directions.

- D-fructofuranose 1,6-bisphosphate(4-) <-> D-glyceraldehyde 3-phosphate + glycerone phosphate in the intracellular. D-fructose-1,6-bisphosphate D-glyceraldehyde-3-phosphate-lyase (glycerone-phosphate-forming) (EC 4.1.2.13), encoded by LPST_C0275.
- glycerone phosphate <-> D-glyceraldehyde 3-phosphate in the intracellular. D-glyceraldehyde-3-phosphate aldose-ketose-isomerase (EC 5.3.1.1), encoded by LPST_C0616.
- D-glyceraldehyde + glycerone phosphate <-> D-fructofuranose 1-phosphate(2-) in the intracellular. D-Fructose 1-phosphate D-glyceraldehyde-3-phosphate-lyase (EC 4.1.2.13), encoded by LPST_C0275.
- 2 H(+) + Protein histidine + D-fructofuranose 1-phosphate(2-) <-> beta-D-fructofuranose + Protein N(pi)-phospho-L-histidine in the intracellular. Protein-N(pai)-phosphohistidine:sugar N(pai)-phosphotransferase (EC 2.7.1.69), encoded by LPST_C0490 or LPST_C1729 or LPST_C2663 or LPST_C2664.
- 2 H(+) + Protein histidine + D-sorbitol-6-phosphate <-> D-mannitol + Protein N(pi)-phospho-L-histidine in the intracellular. Protein-N(pai)-phosphohistidine:sugar N(pai)-phosphotransferase (EC 2.7.1.69), encoded by LPST_C0187 or LPST_C0189.
- 2 H(+) + D-mannopyranose 6-phosphate(2-) + Protein histidine <-> D-mannopyranose + Protein N(pi)-phospho-L-histidine in the intracellular. Protein-N(pai)-phosphohistidine:sugar N(pai)-phosphotransferase (EC 2.7.1.69), encoded by LPST_C0484 or LPST_C0485 or LPST_C0486 or LPST_C0489 or LPST_C1937 or LPST_C1938 or LPST_C1939 or LPST_C1940.
- 2 H(+) + D-glucitol 6-phosphate + Protein histidine <-> D-glucitol + Protein N(pi)-phospho-L-histidine in the intracellular. Protein-N(pai)-phosphohistidine:sugar N(pai)-phosphotransferase (EC 2.7.1.69), encoded by LPST_C1833 or LPST_C2982 or LPST_C2983 or LPST_C2984.
- H(+) + D-mannopyranose 6-phosphate(2-) + ADP <-> D-mannopyranose + ATP in the intracellular. ATP:D-mannose 6-phosphotransferase (EC 2.7.1.1, 2.7.1.7), encoded by LPST_C0484 or LPST_C0485 or LPST_C0486 or LPST_C0489 or LPST_C1937 or LPST_C1938 or LPST_C1939 or LPST_C1940.
- H(+) + ADP + beta-D-fructofuranose 6-phosphate(2-) <-> beta-D-fructofuranose + ATP in the intracellular. ATP:D-fructose 6-phosphotransferase (EC 2.7.1.1, 2.7.1.4), encoded by LPST_C0151 or LPST_C2968.
- H(+) + ADP + D-fructofuranose 1-phosphate(2-) <-> beta-D-fructofuranose + ATP in the intracellular. ATP:D-fructose 1-phosphotransferase (EC 2.7.1.3), encoded by LPST_C0490 or LPST_C1729 or LPST_C2663 or LPST_C2664.
- H(+) + D-fructofuranose 1,6-bisphosphate(4-) + ADP <-> ATP + D-fructofuranose 1-phosphate(2-) in the intracellular. ATP:D-fructose-1-phosphate 6-phosphotransferase (EC 2.7.1.56), encoded by LPST_C1728.
- (S)-lactaldehyde + glycerone phosphate <-> L-rhamnulose 1-phosphate(2-) in the intracellular. L-Rhamnulose-1-phosphate lactaldehyde-lyase (EC 4.1.2.19), encoded by LPST_C2936.
- H(+) + L-rhamnulose 1-phosphate(2-) + ADP <-> L-rhamnulose + ATP in the intracellular. ATP:L-rhamnulose 1-phosphotransferase (EC 2.7.1.5), encoded by LPST_C2940.
- H(+) + D-fructofuranose 1,6-bisphosphate(4-) + ADP <-> ATP + beta-D-fructofuranose 6-phosphate(2-) in the intracellular. ATP:D-fructose-6-phosphate 1-phosphotransferase (EC 2.7.1.11), encoded by LPST_C1524.
- H(+) + NADH(2-) + beta-D-fructofuranose 6-phosphate(2-) <-> NAD(+) + D-sorbitol-6-phosphate in the intracellular. D-Mannitol-1-phosphate:NAD+ 5-oxidoreductase (EC 1.1.1.140, 1.1.1.17), encoded by LPST_C0190.
- H(+) + NADH(2-) + beta-D-fructofuranose 6-phosphate(2-) <-> D-glucitol 6-phosphate + NAD(+) in the intracellular. D-sorbitol-6-phosphate:NAD 2-oxidoreductase (EC 1.1.1.140), encoded by LPST_C2987.
- beta-D-fructofuranose 6-phosphate(2-) <-> D-mannopyranose 6-phosphate(2-) in the intracellular. D-mannose-6-phosphate aldose-ketose-isomerase (EC 5.3.1.8), encoded by LPST_C1982.
- H2O + D-fructofuranose 1,6-bisphosphate(4-) <-> beta-D-fructofuranose 6-phosphate(2-) + phosphate in the intracellular. D-Fructose-1,6-bisphosphate 1-phosphohydrolase (EC 3.1.3.11), encoded by LPST_C1524.
- H(+) + D-fructofuranose 1,6-bisphosphate(4-) + phosphate <-> diphosphate(3-) + beta-D-fructofuranose 6-phosphate(2-) in the intracellular. diphosphate:D-fructose-6-phosphate 1-phosphotransferase (EC 2.7.1.90), encoded by LPST_C1524.